One subsystem of 46506.2062 (emmamglass/Bacterial_Pathogens_GENRE_Database), a genome-scale metabolic model of Bacteroides stercoris: 8 reactions and 14 genes.
The model file names no subsystems; reactions are grouped by the subsystem or pathway that their identifiers have in BiGG, VMH, KEGG or MetaCyc, so a group may be only a fragment of its pathway.
Gene identifiers with a prefix, such as myl:C3E77_01360, appear to be sequence matches in KEGG and can belong to other species.

1. Hexokinase, EC 2.7.1.1, 2.7.1.2
   ATP + D-Glucose <-> ADP + H+ + D-glucose-6-phosphate  (cytosol)
   Genes: myl:C3E77_01360 or boa:Bovatus_04860 or ocn:CUC15_11235 or pdi:BDI_3292 or bis:DXK01_002035 or bhl:Bache_0065

2. 1D-myo-inositol-3-phosphate lyase (isomerizing), EC 5.5.1.4
   6-O-phosphonato-alpha-D-glucopyranose -> Inositol 3-phosphate  (cytosol)
   Genes: bhl:Bache_2980

3. Myo-Inositol-1(Or 4)-Monophosphatase, EC 3.1.3.25
   Inositol 3-phosphate + H2O -> Phosphate + L-Inositol  (cytosol)
   Genes: bhan:CGC63_07745 or bth:BT_2801

4. myo-Inositol:NAD+ 2-oxidoreductase, EC 1.1.1.18
   NAD + L-Inositol <-> 2-Inosose + NADH + H+  (cytosol)
   Genes: cdx:CDES_00995

5. Dttp:Alpha-D-Glucose-1-Phosphate Thymidylyltransferase, EC 2.7.7.24
   Glucose-1-phosphate + TTP <-> PPi + dTDPglucose  (cytosol)
   Genes: bcel:BcellWH2_01451

6. Dtdp-Glucose 4,6-Dehydratase, EC 4.2.1.46
   dTDPglucose -> H2O + dTDP-4-oxo-6-deoxy-D-glucose  (cytosol)
   Genes: bun:Bun01g_37300

7. dTDP-4-dehydro-6-deoxy-D-glucose 3,5-epimerase, EC 5.1.3.13
   dTDP-4-oxo-6-deoxy-D-glucose <-> dTDP-4-oxo-L-rhamnose  (cytosol)
   Genes: bhl:Bache_2332

8. Dtdp-4-Dehydrorhamnose Reductase, EC 1.1.1.133
   NADPH + H+ + dTDP-4-oxo-L-rhamnose <-> dTDP-rhamnose + NADP  (cytosol)
   Genes: bhl:Bache_3093

Subsystem: Streptomycin biosynthesis